Mergem of  translated to metanetx (mergem v1.1.0) (natJimenez/eukaryo_methods): Reactions with no subsystem (part 16 of 20)
Organism: an organism or community that the file does not name
886 reactions and 2881 genes.

669. aldehyde dehydrogenase (NAD+) (MNXR95739)
   palmitaldehyde + NAD+ + H2O => palmitate + NADH + 2 H+  (cytosol)
   Genes: gp_EGW__ZERO____SEVEN____NINE____ONE____SIX______FOUR____SIX______ONE__ or gp_EGW__ZERO____SIX____FIVE____FIVE____SIX______FOUR____SIX______ONE__ or gp_EGW__ZERO____FOUR____ZERO____ZERO____FOUR______FOUR____SIX______ONE__ or gp_EGW__ONE____TWO____FOUR____THREE____NINE______FOUR____SIX______ONE__ or gp_EGW__ZERO____FIVE____EIGHT____FIVE____EIGHT______FOUR____SIX______ONE__ or gp_EGV__NINE____TWO____NINE____ONE____ONE______FOUR____SIX______ONE__ or gp_EGW__ZERO____ONE____TWO____EIGHT____SIX______FOUR____SIX______ONE__ or gp_EGV__NINE____NINE____EIGHT____NINE____FIVE______FOUR____SIX______ONE__ or gp_EGW__ZERO____ONE____TWO____EIGHT____FIVE______FOUR____SIX______ONE__ or gp_EGV__NINE____TWO____NINE____TWO____THREE______FOUR____SIX______ONE__ or gp_EGV__NINE____SEVEN____SEVEN____ZERO____ONE______FOUR____SIX______ONE__ or gp_EGW__ZERO____TWO____FIVE____ONE____SIX______FOUR____SIX______ONE__ or gp_EGW__ONE____TWO____THREE____SIX____FOUR______FOUR____SIX______ONE__ or gp_EGV__NINE____THREE____EIGHT____FOUR____THREE______FOUR____SIX______ONE__ or gp_EGW__ONE____FOUR____TWO____THREE____NINE______FOUR____SIX______ONE__ or gp_EGW__ZERO____SEVEN____FOUR____THREE____ONE______FOUR____SIX______ONE__ or gp_EGV__NINE____ONE____NINE____FOUR____NINE______FOUR____SIX______ONE__ or gp_EGW__ONE____FOUR____TWO____EIGHT____TWO______FOUR____SIX______ONE__ or gp_EGW__ZERO____TWO____FIVE____ONE____SEVEN______FOUR____SIX______ONE__

670. dolichyl-diphosphooligosaccharide-protein glycotransferase (MNXR120360)
   dolichyl diphosphooligosaccharide + a [protein]-L-asparagine <=> a dolichyl diphosphate + a [glycoprotein]-L-asparagine-[oligosaccharide] + H+  (cytosol)
   Genes: gp_EGV__NINE____FOUR____FOUR____SIX____THREE______FOUR____SIX______ONE__ or gp_EGW__ZERO____ONE____EIGHT____ZERO____EIGHT______FOUR____SIX______ONE__ or gp_EGW__ZERO____NINE____FOUR____SEVEN____ZERO______FOUR____SIX______ONE__

671. DOLICHYLDIPHOSPHATASE-RXN (MNXR147123)
   a dolichyl diphosphate + H2O <=> a dolichyl phosphate + H+ + phosphate  (cytosol)
   Genes: gp_EGW__ONE____THREE____SEVEN____NINE____TWO______FOUR____SIX______ONE__

672. N-acetylmuramoyl-L-alanine amidase (MNXR120516)
   a peptidoglycan dimer with pentapeptide stems (meso-diaminopimelate containing) + H2O => a peptidoglycan dimer with pentapeptide stem (meso-diaminopimelate containing) + L-alanyl-γ-D-glutamyl-meso-2,6-diaminopimeloyl-D-alanyl-D-alanine  (cytosol)
   Genes: gp_EGV__NINE____FIVE____FOUR____NINE____ZERO______FOUR____SIX______ONE__

673. lipoate-protein ligase (MNXR120677)
   a [lipoyl-carrier protein]-L-lysine + (R)-lipoate + ATP => a [lipoyl-carrier protein]-N6-lipoyl-L-lysine + AMP + diphosphate + H+  (cytosol)
   Genes: gp_EGW__ONE____ZERO____NINE____ZERO____FOUR______FOUR____SIX______ONE__

674. RXN-17203 (MNXR120743)
   3'-phosphoadenylyl-sulfate + a 1-O-alkyl-2-O-acyl-3-O-β-D-galactosyl-sn-glycerol => adenosine 3',5'-bisphosphate + a seminolipid + H+  (cytosol)
   Genes: gp_EGW__ONE____ZERO____EIGHT____ZERO____NINE______FOUR____SIX______ONE__

675. RXN-17512 (MNXR120966)
   an [F-actin]-L-methionine44 + NADPH + oxygen + H+ <=> an [F-actin]-L-methionine44-(R)-S-oxide + NADP+ + H2O  (cytosol)
   Genes: gp_EGV__NINE____EIGHT____EIGHT____FIVE____ZERO______FOUR____SIX______ONE__ or gp_EGV__NINE____EIGHT____EIGHT____FIVE____ONE______FOUR____SIX______ONE__ or gp_EGW__ZERO____FOUR____NINE____TWO____TWO______FOUR____SIX______ONE__ or gp_EGW__ZERO____ONE____EIGHT____NINE____SEVEN______FOUR____SIX______ONE__

676. RXN-17513 (MNXR120967)
   an [F-actin]-L-methionine47 + NADPH + oxygen + H+ <=> an [F-actin]-L-methionine47-(R)-S-oxide + NADP+ + H2O  (cytosol)
   Genes: gp_EGV__NINE____EIGHT____EIGHT____FIVE____ZERO______FOUR____SIX______ONE__ or gp_EGW__ZERO____FOUR____NINE____TWO____TWO______FOUR____SIX______ONE__ or gp_EGV__NINE____EIGHT____EIGHT____FIVE____ONE______FOUR____SIX______ONE__ or gp_EGW__ZERO____ONE____EIGHT____NINE____SEVEN______FOUR____SIX______ONE__

677. farnesyltransferase (MNXR121006)
   a protein that ends with a CaaX sequence + (2E,6E)-farnesyl diphosphate => a farnesylated protein that ends with a CaaX sequence + diphosphate  (cytosol)
   Genes: gp_EGW__ZERO____TWO____TWO____ONE____ONE______FOUR____SIX______ONE__ or gp_EGV__NINE____FOUR____SIX____FIVE____ZERO______FOUR____SIX______ONE__

678. prenyl protein-specific endoprotease (MNXR117100)
   a farnesylated protein that ends with a CaaX sequence + H2O => a [protein] C-terminal S-farnesyl-L-cysteine + a tripeptide  (cytosol)
   Genes: gp_EGV__NINE____SEVEN____ZERO____NINE____SIX______FOUR____SIX______ONE__

679. protein-S-isoprenylcysteine O-methyltransferase (MNXR115033)
   S-adenosyl-L-methionine + a [protein] C-terminal S-farnesyl-L-cysteine => a [protein] C-terminal S-farnesyl-L-cysteine methyl ester + S-adenosyl-L-homocysteine  (cytosol)
   Genes: gp_EGW__ONE____TWO____FOUR____THREE____ONE______FOUR____SIX______ONE__

680. nitrilase (MNXR121032)
   2-hydroxy-2-methylpropanenitrile + 2 H2O <=> 2-hydroxy-2-methylpropanoate + ammonium  (cytosol)
   Genes: gp_EGW__ZERO____EIGHT____FIVE____FIVE____FIVE______FOUR____SIX______ONE__

681. protein deglycase (MNXR121049)
   H2O + an Nω-(1-hydroxy-2-oxopropyl)-[protein]-L-arginine => a [protein]-L-arginine + (R)-lactate + H+  (cytosol)
   Genes: gp_EGW__ONE____FOUR____THREE____SIX____SEVEN______FOUR____SIX______ONE__

682. protein deglycase (MNXR121051)
   an N6-(1-hydroxy-2-oxopropyl)-[protein]-L-lysine + H2O => a [protein]-L-lysine + (R)-lactate  (cytosol)
   Genes: gp_EGW__ONE____FOUR____THREE____SIX____SEVEN______FOUR____SIX______ONE__

683. protein deglycase (MNXR121053)
   an S-(1-hydroxy-2-oxopropyl)-[protein]-L-cysteine + H2O => a [protein]-L-cysteine + (R)-lactate + H+  (cytosol)
   Genes: gp_EGW__ONE____FOUR____THREE____SIX____SEVEN______FOUR____SIX______ONE__

684. O6-alkylguanine-DNA-alkyltransferase (MNXR115046)
   an O6-methylguanine in DNA + a [protein]-L-cysteine => a guanine in DNA + a [protein]-S-methyl-L-cysteine  (cytosol)
   Genes: gp_EGW__ONE____TWO____TWO____ZERO____ONE______FOUR____SIX______ONE__

685. protein-cysteine S-palmitoyltransferase (MNXR118762)
   palmitoyl-CoA + a [protein]-L-cysteine => a [protein]-S-palmitoyl-L-cysteine + coenzyme A  (cytosol)
   Genes: gp_EGW__ONE____ONE____TWO____EIGHT____ONE______FOUR____SIX______ONE__ or gp_EGV__NINE____SEVEN____ZERO____FOUR____THREE______FOUR____SIX______ONE__ or gp_EGV__NINE____THREE____ONE____ZERO____NINE______FOUR____SIX______ONE__ or gp_EGV__NINE____SIX____THREE____EIGHT____NINE______FOUR____SIX______ONE__ or gp_EGW__ZERO____NINE____THREE____FIVE____SIX______FOUR____SIX______ONE__ or gp_EGW__ZERO____SIX____THREE____SIX____THREE______FOUR____SIX______ONE__ or gp_EGV__NINE____SEVEN____THREE____TWO____NINE______FOUR____SIX______ONE__ or gp_EGV__NINE____SEVEN____SIX____ZERO____THREE______FOUR____SIX______ONE__ or gp_EGW__ZERO____THREE____FOUR____FOUR____ONE______FOUR____SIX______ONE__ or gp_EGW__ZERO____THREE____SIX____ZERO____THREE______FOUR____SIX______ONE__ or gp_EGV__NINE____ONE____EIGHT____ONE____SEVEN______FOUR____SIX______ONE__ or gp_EGW__ZERO____ONE____NINE____FOUR____NINE______FOUR____SIX______ONE__ or gp_EGV__NINE____FOUR____NINE____FOUR____ZERO______FOUR____SIX______ONE__ or gp_EGV__NINE____FOUR____ONE____ONE____FOUR______FOUR____SIX______ONE__ or gp_EGW__ONE____TWO____FOUR____FOUR____FOUR______FOUR____SIX______ONE__ or gp_EGW__ZERO____NINE____SIX____ONE____SEVEN______FOUR____SIX______ONE__ or gp_EGV__NINE____FIVE____SEVEN____SIX____FOUR______FOUR____SIX______ONE__ or gp_EGW__ONE____ONE____THREE____EIGHT____EIGHT______FOUR____SIX______ONE__ or gp_EGV__NINE____NINE____TWO____EIGHT____SIX______FOUR____SIX______ONE__ or gp_EGW__ZERO____EIGHT____SIX____TWO____SEVEN______FOUR____SIX______ONE__ or gp_EGV__NINE____THREE____ONE____SIX____ONE______FOUR____SIX______ONE__

686. O4-methylthymine-DNA methyltransferase (MNXR121185)
   an O4-methylthymine in DNA + a [protein]-L-cysteine => a thymine in DNA + a [protein]-S-methyl-L-cysteine  (cytosol)
   Genes: gp_EGW__ONE____TWO____TWO____ZERO____ONE______FOUR____SIX______ONE__

687. P-type sodium transporter (MNXR101802)
   ATP [cytosol] + H2O [cytosol] + Na+ [cytosol] => ADP [cytosol] + phosphate [cytosol] + Na+ [extracellular] + H+ [cytosol]
   Genes: gp_EGV__NINE____FIVE____SIX____FOUR____ZERO______FOUR____SIX______ONE__

688. alpha-galactosidase (MNXR151288)
   p-nitrophenyl-α-D-galactopyranoside + H2O => D-galactopyranose + 4-nitrophenol + H+  (cytosol)
   Genes: gp_EGV__NINE____FOUR____ONE____SEVEN____THREE______FOUR____SIX______ONE__ or gp_EGW__ONE____ZERO____SIX____EIGHT____THREE______FOUR____SIX______ONE__

689. DNA-3'pp5'G guanylate hydrolase (MNXR121256)
   a [DNA]-(3')-diphospho-(5')-guanosine + H2O => a [DNA]-nucleotide-3'-phosphate + GMP + 2 H+  (cytosol)
   Genes: gp_EGW__ZERO____TWO____THREE____NINE____NINE______FOUR____SIX______ONE__

690. 5'-App5'-DNA adenylate hydrolase (MNXR121257)
   an adenosine-5'-diphospho-5'-[DNA] + H2O => AMP + a 5'-phospho-[DNA] + 2 H+  (cytosol)
   Genes: gp_EGW__ZERO____TWO____THREE____NINE____NINE______FOUR____SIX______ONE__

691. 5'-App5'-DNA adenylate hydrolase (MNXR121258)
   an adenosine-5'-diphospho-5'-(ribonucleotide)-[DNA] + H2O => AMP + a 5'-phospho-(ribonucleotide)-[DNA] + 2 H+  (cytosol)
   Genes: gp_EGW__ZERO____TWO____THREE____NINE____NINE______FOUR____SIX______ONE__

692. 5'-App5'-DNA adenylate hydrolase (MNXR121259)
   guaosine-5'-diphospho-5'-[DNA] + H2O => GMP + a 5'-phospho-[DNA] + 2 H+  (cytosol)
   Genes: gp_EGW__ZERO____TWO____THREE____NINE____NINE______FOUR____SIX______ONE__

693. L-djenkolate β-lyase (MNXR121504)
   L-djenkolate + H2O => S-(sulfanylmethyl)-L-cysteine + pyruvate + ammonium  (cytosol)
   Genes: gp_EGW__ONE____FOUR____ONE____SIX____FIVE______FOUR____SIX______ONE__ or gp_EGW__ZERO____EIGHT____SEVEN____FIVE____ZERO______FOUR____SIX______ONE__ or gp_EGW__ZERO____FIVE____THREE____ZERO____FOUR______FOUR____SIX______ONE__

694. nitrilase (MNXR121519)
   3-phenylpropionitrile + 2 H2O => 3-phenylpropanoate + ammonium  (cytosol)
   Genes: gp_EGW__ZERO____EIGHT____FIVE____FIVE____FIVE______FOUR____SIX______ONE__

695. alpha-amylase (RXN-1825)
   a long-linear α-D-glucan + H2O => a linear malto-oligosaccharide  (cytosol)
   Genes: gp_EGV__NINE____SIX____SIX____ZERO____NINE______FOUR____SIX______ONE__ or gp_EGV__NINE____SIX____SIX____ZERO____EIGHT______FOUR____SIX______ONE__

696. glycoprotein-N-acetylgalactosamine 3-beta-galactosyltransferase (MNXR121555)
   UDP-α-D-galactose + an N-acetyl-α-D-galactosaminide => a type 3 histo-blood group antigen precursor disaccharide + UDP + H+  (cytosol)
   Genes: gp_EGW__ONE____ZERO____ONE____SEVEN____SEVEN______FOUR____SIX______ONE__ or gp_EGW__ZERO____FOUR____ZERO____SEVEN____EIGHT______FOUR____SIX______ONE__ or gp_EGV__NINE____ONE____THREE____FOUR____ZERO______FOUR____SIX______ONE__

697. CMP-N-acetylneuraminate:type 3 precursor disaccharide α-2,3-sialyltransferase (MNXR148827)
   CMP-N-acetyl-β-neuraminate + a type 3 histo-blood group antigen precursor disaccharide => an N-acetyl-α-neuraminyl-(2->3)-β-D-galactosyl-(1->3)-N-acetyl-α-D-galactosaminyl-R + CMP + H+  (cytosol)
   Genes: gp_EGV__NINE____THREE____FIVE____NINE____ZERO______FOUR____SIX______ONE__ or gp_EGW__ZERO____SEVEN____SIX____SEVEN____THREE______FOUR____SIX______ONE__ or gp_EGW__ONE____ONE____ONE____TWO____FIVE______FOUR____SIX______ONE__ or gp_EGW__ZERO____NINE____FIVE____ONE____FIVE______FOUR____SIX______ONE__ or gp_EGW__ZERO____FOUR____SIX____NINE____SIX______FOUR____SIX______ONE__ or gp_EGW__ZERO____SEVEN____SIX____SEVEN____TWO______FOUR____SIX______ONE__ or gp_EGW__ZERO____FOUR____ONE____ONE____FIVE______FOUR____SIX______ONE__ or gp_EGV__NINE____THREE____FIVE____EIGHT____NINE______FOUR____SIX______ONE__ or gp_EGW__ONE____FOUR____FIVE____SEVEN____NINE______FOUR____SIX______ONE__ or gp_EGV__NINE____THREE____FIVE____NINE____ONE______FOUR____SIX______ONE__ or gp_EGW__ONE____ZERO____EIGHT____FOUR____ONE______FOUR____SIX______ONE__ or gp_EGW__ZERO____FOUR____SIX____NINE____SEVEN______FOUR____SIX______ONE__

698. α-N-acetylneuraminyl-2,3-β-galactosyl-1,3-N-acetylgalactosaminide 6-α-sialyltransferase (MNXR115172)
   CMP-N-acetyl-β-neuraminate + an N-acetyl-α-neuraminyl-(2->3)-β-D-galactosyl-(1->3)-N-acetyl-α-D-galactosaminyl-R => an N-acetyl-α-neuraminyl-(2->3)-β-D-galactosyl-(1->3)-[(α-N-acetylneuraminyl-(2->6)]-N-acetyl-α-D-galactosaminyl-R + CMP + H+  (cytosol)
   Genes: gp_EGW__ZERO____SEVEN____SIX____SEVEN____TWO______FOUR____SIX______ONE__ or gp_EGV__NINE____THREE____FIVE____NINE____ZERO______FOUR____SIX______ONE__ or gp_EGV__NINE____THREE____FIVE____NINE____ONE______FOUR____SIX______ONE__

699. N-acetyl-α-D-galactosaminide α-2,6-sialyltransferase (MNXR119252)
   CMP-N-acetyl-β-neuraminate + a type 3 histo-blood group antigen precursor disaccharide => β-D-galactosyl-(1->3)-[(2→6)-N-acetyl-α-neuraminyl]-(N-acetyl-D-galactosaminyl)-R + CMP + H+  (cytosol)
   Genes: gp_EGW__ZERO____FOUR____SIX____NINE____SIX______FOUR____SIX______ONE__ or gp_EGW__ZERO____FOUR____SIX____NINE____SEVEN______FOUR____SIX______ONE__

700. β-galactoside α-2,6-sialyltransferase (MNXR121556)
   CMP-N-acetyl-β-neuraminate + a β-D-galactoside => CMP + H+ + an N-acetyl-α-neuraminyl-2,6-β-D-galactosyl-R  (cytosol)
   Genes: gp_EGV__NINE____EIGHT____EIGHT____ONE____EIGHT______FOUR____SIX______ONE__ or gp_EGW__ZERO____ONE____NINE____EIGHT____ONE______FOUR____SIX______ONE__

701. ganglioside GA1 α-2,3-sialyltransferase (MNXR192619)
   CMP-N-acetyl-β-neuraminate + a ganglioside GA1 => a ganglioside GM1a + CMP + H+  (cytosol)
   Genes: gp_EGW__ONE____TWO____FOUR____THREE____TWO______FOUR____SIX______ONE__

702. ganglioside GA2 α-2,3-sialyltransferase (MNXR189976)
   CMP-N-acetyl-β-neuraminate + a ganglioside GA2 => CMP + H+ + a ganglioside GM2  (cytosol)
   Genes: gp_EGW__ONE____TWO____FOUR____THREE____TWO______FOUR____SIX______ONE__

703. ganglioside GM2 α-2,8-sialyltransferase (MNXR121566)
   CMP-N-acetyl-β-neuraminate + a ganglioside GM2 => a ganglioside GD2 + CMP + H+  (cytosol)
   Genes: gp_EGW__ZERO____TWO____ZERO____FIVE____FOUR______FOUR____SIX______ONE__ or gp_EGW__ZERO____ZERO____FIVE____SIX____TWO______FOUR____SIX______ONE__

704. globotetraosylceramide β-1,3-galactosyltransferase (MNXR121581)
   UDP-α-D-galactose + core 3 => β-D-galactosyl-(1→3)--N-acetyl-β-D-glucosaminyl-1,3-N-acetyl-α-D-galactosaminyl-R + UDP + H+  (cytosol)
   Genes: gp_EGW__ONE____TWO____NINE____TWO____EIGHT______FOUR____SIX______ONE__ or gp_EGV__NINE____SEVEN____FOUR____SIX____EIGHT______FOUR____SIX______ONE__ or gp_EGV__NINE____NINE____EIGHT____THREE____SIX______FOUR____SIX______ONE__ or gp_EGW__ONE____ONE____TWO____TWO____FIVE______FOUR____SIX______ONE__ or gp_EGW__ZERO____FOUR____TWO____EIGHT____ZERO______FOUR____SIX______ONE__

705. folate reductase (MNXR163915)
   a folate + NADPH + H+ => a 7,8-dihydrofolate + NADP+  (cytosol)
   Genes: gp_EGW__ONE____ONE____FIVE____ZERO____FOUR______FOUR____SIX______ONE__

706. oxidized purine nucleobase lesion DNA N-glycosylase (MNXR163941)
   a 7,8-dihydro-8-oxoguanine in DNA + H2O => 7,8-dihydro-8-oxoguanine + an apurinic site within DNA  (cytosol)
   Genes: gp_EGW__ZERO____FOUR____FOUR____FOUR____SIX______FOUR____SIX______ONE__ or gp_EGW__ONE____TWO____EIGHT____TWO____FOUR______FOUR____SIX______ONE__ or gp_EGW__ZERO____SIX____ONE____EIGHT____EIGHT______FOUR____SIX______ONE__ or gp_EGW__ZERO____TWO____TWO____THREE____ONE______FOUR____SIX______ONE__

707. protein-acetyllysine 6-oxidase (MNXR185895)
   a [protein]-N6-acetyl-L-lysine + oxygen + H2O => a [protein]-(S)-2-amino-6-oxohexanoate + acetamide + hydrogen peroxide  (cytosol)
   Genes: gp_EGV__NINE____NINE____TWO____NINE____NINE______FOUR____SIX______ONE__ or gp_EGW__ONE____ONE____SEVEN____NINE____ZERO______FOUR____SIX______ONE__ or gp_EGV__NINE____ONE____NINE____SEVEN____FOUR______FOUR____SIX______ONE__ or gp_EGW__ONE____FOUR____SEVEN____TWO____ZERO______FOUR____SIX______ONE__

708. RXN-18511 (MNXR183845)
   roseoflavin 5'-phosphate + ATP + H+ => roseoflavin adenine dinucleotide + diphosphate  (cytosol)
   Genes: gp_EGV__NINE____EIGHT____ONE____ZERO____ZERO______FOUR____SIX______ONE__

709. acylcarnitine hydrolase (MNXR185500)
   an O-medium-chain-acyl-L-carnitine + H2O => L-carnitine + a medium chain fatty acid + H+  (cytosol)
   Genes: gp_EGW__ONE____ONE____TWO____THREE____ZERO______FOUR____SIX______ONE__ or gp_EGW__ONE____ONE____TWO____TWO____NINE______FOUR____SIX______ONE__ or gp_EGW__ONE____FOUR____EIGHT____SIX____TWO______FOUR____SIX______ONE__

710. mannosyl-oligosaccharide 1,2-alpha-mannosidase (MNXR183622)
   Man8GlcNAc2-[protein] (isomer 8A1,2,3B1,3) + 3 H2O => Man5GlcNAc2-[protein] (isomer 5A1,2) + 3 β-D-mannopyranose  (cytosol)
   Genes: gp_EGW__ZERO____ZERO____FIVE____NINE____ZERO______FOUR____SIX______ONE__ or gp_EGV__NINE____FOUR____NINE____SIX____ZERO______FOUR____SIX______ONE__ or gp_EGW__ONE____FOUR____NINE____SEVEN____SIX______FOUR____SIX______ONE__ or gp_EGW__ONE____ZERO____SEVEN____TWO____SEVEN______FOUR____SIX______ONE__ or gp_EGW__ZERO____SEVEN____THREE____NINE____THREE______FOUR____SIX______ONE__ or gp_EGW__ZERO____THREE____FOUR____THREE____SEVEN______FOUR____SIX______ONE__ or gp_EGV__NINE____TWO____ZERO____THREE____SEVEN______FOUR____SIX______ONE__ or gp_EGV__NINE____TWO____SEVEN____SEVEN____FOUR______FOUR____SIX______ONE__ or gp_EGW__ZERO____FIVE____EIGHT____ZERO____EIGHT______FOUR____SIX______ONE__

711. mannosyl-oligosaccharide 1,2-alpha-mannosidase (MNXR184915)
   Man9GlcNAc2-[protein] (isomer 9A1,2,3B1,2,3) + 4 H2O => Man5GlcNAc2-[protein] (isomer 5A1,2) + 4 β-D-mannopyranose  (cytosol)
   Genes: gp_EGW__ZERO____ZERO____FIVE____NINE____ZERO______FOUR____SIX______ONE__ or gp_EGV__NINE____FOUR____NINE____SIX____ZERO______FOUR____SIX______ONE__ or gp_EGW__ONE____FOUR____NINE____SEVEN____SIX______FOUR____SIX______ONE__ or gp_EGW__ONE____ZERO____SEVEN____TWO____SEVEN______FOUR____SIX______ONE__ or gp_EGW__ZERO____SEVEN____THREE____NINE____THREE______FOUR____SIX______ONE__ or gp_EGW__ZERO____THREE____FOUR____THREE____SEVEN______FOUR____SIX______ONE__ or gp_EGV__NINE____TWO____ZERO____THREE____SEVEN______FOUR____SIX______ONE__ or gp_EGV__NINE____TWO____SEVEN____SEVEN____FOUR______FOUR____SIX______ONE__ or gp_EGW__ZERO____FIVE____EIGHT____ZERO____EIGHT______FOUR____SIX______ONE__

712. peptide:N-glycanase (MNXR187679)
   Man9GlcNAc2-[protein] (isomer 9A1,2,3B1,2,3) + H2O => a [protein]-L-aspartate + α-D-Man-(1→2)-α-D-Man-(1→2)-α-D-Man-(1→3)-[α-D-Man-(1→2)-α-D-Man-(1→3)-[α-D-Man-(1→2)-α-D-Man-(1→6)]-α-D-Man-(1→6)]-β-D-Man-(1→4)-β-D-GlcNAc-(1→4)-α-D-glucosaminylamine  (cytosol)
   Genes: gp_EGV__NINE____TWO____TWO____SIX____ZERO______FOUR____SIX______ONE__

713. RXN-18950 (MNXR164139)
   a [protein]-5-hydroxy-L-lysine + oxygen + H2O => a [protein]-(S)-2-amino-5-hydroxy-6-oxohexanoate + ammonium + hydrogen peroxide  (cytosol)
   Genes: gp_EGV__NINE____NINE____TWO____NINE____NINE______FOUR____SIX______ONE__ or gp_EGW__ONE____ONE____SEVEN____NINE____ZERO______FOUR____SIX______ONE__ or gp_EGV__NINE____ONE____NINE____SEVEN____FOUR______FOUR____SIX______ONE__ or gp_EGW__ONE____FOUR____SEVEN____TWO____ZERO______FOUR____SIX______ONE__

714. RXN-18951 (MNXR124479)
   benzylamine + H2O + oxygen => benzaldehyde + ammonium + hydrogen peroxide  (cytosol)
   Genes: gp_EGV__NINE____NINE____TWO____NINE____NINE______FOUR____SIX______ONE__ or gp_EGW__ONE____ONE____SEVEN____NINE____ZERO______FOUR____SIX______ONE__ or gp_EGV__NINE____ONE____NINE____SEVEN____FOUR______FOUR____SIX______ONE__ or gp_EGW__ONE____FOUR____SEVEN____TWO____ZERO______FOUR____SIX______ONE__

715. gamma-glutamylaminecyclotransferase (MNXR165843)
   ε-(γ-L-glutamyl)-L-lysine => L-lysine + 5-oxo-L-proline  (cytosol)
   Genes: gp_EGW__ZERO____NINE____THREE____SIX____SEVEN______FOUR____SIX______ONE__

716. RXN-19129 (MNXR186366)
   2 hispidin + hydrogen peroxide => 3,14'-bihispidinyl + 2 H2O  (cytosol)
   Genes: gp_EGW__ZERO____FOUR____NINE____ONE____ZERO______FOUR____SIX______ONE__ or gp_EGV__NINE____SIX____SIX____ONE____SIX______FOUR____SIX______ONE__ or gp_EGV__NINE____SIX____SIX____ONE____FOUR______FOUR____SIX______ONE__

717. protein-glutamine gamma-glutamyltransferase (MNXR164237)
   a [protein]-L-glutamine + serotonin => a [protein] N6-[(5-hydroxy-1H-indol-3-yl)ethyl]-L-glutamine + ammonium  (cytosol)
   Genes: gp_EGV__NINE____SEVEN____TWO____ONE____SEVEN______FOUR____SIX______ONE__ or gp_EGW__ZERO____SIX____TWO____FIVE____EIGHT______FOUR____SIX______ONE__ or gp_EGV__NINE____TWO____FOUR____FOUR____SEVEN______FOUR____SIX______ONE__ or gp_EGV__NINE____EIGHT____TWO____THREE____THREE______FOUR____SIX______ONE__ or gp_EGW__ONE____ONE____TWO____SEVEN____NINE______FOUR____SIX______ONE__ or gp_EGV__NINE____TWO____FOUR____FOUR____SIX______FOUR____SIX______ONE__ or gp_EGV__NINE____SEVEN____NINE____NINE____TWO______FOUR____SIX______ONE__ or gp_EGV__NINE____SEVEN____TWO____ONE____NINE______FOUR____SIX______ONE__ or gp_EGV__NINE____SEVEN____TWO____ZERO____SIX______FOUR____SIX______ONE__ or gp_EGV__NINE____SEVEN____TWO____ONE____EIGHT______FOUR____SIX______ONE__

718. RXN-19278 (MNXR164253)
   a triglyceride + H2O => a diglyceride + a fatty acid + H+  (cytosol)
   Genes: gp_EGW__ONE____ZERO____FOUR____FIVE____ZERO______FOUR____SIX______ONE__

719. RXN-19279 (MNXR164254)
   a diglyceride + H2O => a monoglyceride + a fatty acid + H+  (cytosol)
   Genes: gp_EGW__ONE____ZERO____FOUR____FIVE____ZERO______FOUR____SIX______ONE__

720. RXN-19280 (MNXR164255)
   a monoglyceride + H2O => glycerol + a fatty acid + H+  (cytosol)
   Genes: gp_EGW__ONE____ZERO____FOUR____FIVE____ZERO______FOUR____SIX______ONE__

721. RXN-19329 (MNXR97401)
   7,8-dihydrofolate monoglutamate + NADPH + H+ => 5,6,7,8-tetrahydrofolate + NADP+  (cytosol)
   Genes: gp_EGW__ONE____ONE____FIVE____ZERO____FOUR______FOUR____SIX______ONE__

722. cobalamin adenosyltransferase (MNXR164273)
   2 ATP + 2 cob(II)alamin + a [reduced flavoprotein] => 2 adenosylcobalamin + 2 triphosphate + 2 H+ + an [oxidized flavoprotein]  (cytosol)
   Genes: gp_EGW__ONE____ZERO____SIX____ONE____SIX______FOUR____SIX______ONE__

723. cobinamide adenosyltransferase (MNXR164276)
   2 ATP + 2 cob(II)yrinate a,c-diamide + a [reduced flavoprotein] => 2 adenosyl-cob(III)yrinate a,c-diamide + 2 triphosphate + an [oxidized flavoprotein] + 2 H+  (cytosol)
   Genes: gp_EGW__ONE____ZERO____SIX____ONE____SIX______FOUR____SIX______ONE__

724. RXN-19368 (MNXR164296)
   2 ATP + 2 cob(II)alamin-[CblC-CblD complex] + a [reduced flavoprotein] + 2 an apo-["base-off/His-on" B12-enzyme] => 2 a holo-["base-off/His-on" B12-enzyme] + 2 triphosphate + an [oxidized flavoprotein] + 2 a [cyanocobalamin reductase CblC] + 2 a [cobalamin trafficking protein CblD]  (cytosol)
   Genes: gp_EGW__ONE____ZERO____SIX____ONE____SIX______FOUR____SIX______ONE__

725. cob(I)alamin adenosyltransferase (MNXR164297)
   2 ATP + 2 cob(II)alamin-[CblC-CblD complex] + a [reduced flavoprotein] + 2 an apo-methylmalonyl-CoA mutase => 2 adenosylcobalamin-[methylmalonyl-CoA mutase] + 2 triphosphate + an [oxidized flavoprotein] + 2 a [cyanocobalamin reductase CblC] + 2 a [cobalamin trafficking protein CblD]  (cytosol)
   Genes: gp_EGW__ONE____ZERO____SIX____ONE____SIX______FOUR____SIX______ONE__

726. amphetamine N-monooxygenase (MNXR185079)
   amphetamine + oxygen + NADPH => N-(1-phenylpropan-2-yl)hydroxylamine + H2O + NADP+  (cytosol)
   Genes: gp_EGW__ONE____ZERO____THREE____TWO____FIVE______FOUR____SIX______ONE__ or gp_EGW__ZERO____NINE____TWO____TWO____SEVEN______FOUR____SIX______ONE__ or gp_EGW__ZERO____THREE____TWO____NINE____FIVE______FOUR____SIX______ONE__ or gp_EGW__ONE____ZERO____THREE____TWO____SIX______FOUR____SIX______ONE__ or gp_EGW__ZERO____THREE____TWO____NINE____FOUR______FOUR____SIX______ONE__

727. N-(1-phenylpropan-2-yl)hydroxylamine N-monooxygenase (MNXR185855)
   N-(1-phenylpropan-2-yl)hydroxylamine + oxygen + NADPH + H+ => (E)-N-(1-phenylpropan-2-ylidene)hydroxylamine + 2 H2O + NADP+  (cytosol)
   Genes: gp_EGW__ONE____ZERO____THREE____TWO____FIVE______FOUR____SIX______ONE__ or gp_EGW__ZERO____NINE____TWO____TWO____SEVEN______FOUR____SIX______ONE__ or gp_EGW__ZERO____THREE____TWO____NINE____FIVE______FOUR____SIX______ONE__ or gp_EGW__ONE____ZERO____THREE____TWO____SIX______FOUR____SIX______ONE__ or gp_EGW__ZERO____THREE____TWO____NINE____FOUR______FOUR____SIX______ONE__

728. methamphetamine N-monooxygenase (MNXR187178)
   methamphetamine + oxygen + NADPH => N-methyl-N-[(2S)-1-phenylpropan-2-yl]hydroxylamine + H2O + NADP+  (cytosol)
   Genes: gp_EGW__ONE____ZERO____THREE____TWO____FIVE______FOUR____SIX______ONE__ or gp_EGW__ZERO____NINE____TWO____TWO____SEVEN______FOUR____SIX______ONE__ or gp_EGW__ZERO____THREE____TWO____NINE____FIVE______FOUR____SIX______ONE__ or gp_EGW__ONE____ZERO____THREE____TWO____SIX______FOUR____SIX______ONE__ or gp_EGW__ZERO____THREE____TWO____NINE____FOUR______FOUR____SIX______ONE__

729. N-methyl-N-[(2S)-1-phenylpropan-2-yl]hydroxylamine N-monooxygenase (MNXR185281)
   N-methyl-N-[(2S)-1-phenylpropan-2-yl]hydroxylamine + oxygen + NADPH + H+ => (Z)-methyl(oxido)(1-phenylpropan-2-ylidene)azanium + 2 H2O + NADP+  (cytosol)
   Genes: gp_EGW__ONE____ZERO____THREE____TWO____FIVE______FOUR____SIX______ONE__ or gp_EGW__ZERO____NINE____TWO____TWO____SEVEN______FOUR____SIX______ONE__ or gp_EGW__ZERO____THREE____TWO____NINE____FIVE______FOUR____SIX______ONE__ or gp_EGW__ONE____ZERO____THREE____TWO____SIX______FOUR____SIX______ONE__ or gp_EGW__ZERO____THREE____TWO____NINE____FOUR______FOUR____SIX______ONE__

730. holo-[acyl-carrier-protein] synthase (MNXR164349)
   an apo [peptidyl-carrier protein] + coenzyme A => adenosine 3',5'-bisphosphate + a holo [peptidyl-carrier protein] + H+  (cytosol)
   Genes: gp_EGV__NINE____TWO____EIGHT____SEVEN____FOUR______FOUR____SIX______ONE__ or gp_EGW__ZERO____NINE____SIX____FOUR____NINE______FOUR____SIX______ONE__

731. RXN-19504 (MNXR187653)
   cyclic ADP-ribose + H2O => 1-(5-phospho-β-D-ribosyl)-AMP + 3 H+  (cytosol)
   Genes: gp_EGV__NINE____EIGHT____SIX____THREE____ZERO______FOUR____SIX______ONE__

732. S-(6-hydroxy-4-methylhexan-4-yl)-L-cysteine β-lyase (MNXR185540)
   S-(6-hydroxy-4-methylhexan-4-yl)-L-cysteine + H2O => 3-methyl-3-sulfanylhexan-1-ol + pyruvate + ammonium  (cytosol)
   Genes: gp_EGW__ONE____FOUR____ONE____SIX____FIVE______FOUR____SIX______ONE__ or gp_EGW__ZERO____EIGHT____SEVEN____FIVE____ZERO______FOUR____SIX______ONE__ or gp_EGW__ZERO____FIVE____THREE____ZERO____FOUR______FOUR____SIX______ONE__

733. felinine β-lyase (MNXR185454)
   felinine + H2O => 3-methyl-3-sulfanylbutan-1-ol + pyruvate + ammonium  (cytosol)
   Genes: gp_EGW__ONE____FOUR____ONE____SIX____FIVE______FOUR____SIX______ONE__ or gp_EGW__ZERO____EIGHT____SEVEN____FIVE____ZERO______FOUR____SIX______ONE__ or gp_EGW__ZERO____FIVE____THREE____ZERO____FOUR______FOUR____SIX______ONE__

734. S-(1-hydroxyhexan-3-yl)-L-cysteine β-lyase (MNXR184558)
   S-(1-hydroxyhexan-3-yl)-L-cysteine + H2O => 3-sulfanylhexan-1-ol + pyruvate + ammonium  (cytosol)
   Genes: gp_EGW__ONE____FOUR____ONE____SIX____FIVE______FOUR____SIX______ONE__ or gp_EGW__ZERO____EIGHT____SEVEN____FIVE____ZERO______FOUR____SIX______ONE__ or gp_EGW__ZERO____FIVE____THREE____ZERO____FOUR______FOUR____SIX______ONE__

735. S-(4-hydroxy-3-methylbutan-2-yl)-L-cysteine β-lyase (MNXR186063)
   S-(4-hydroxy-3-methylbutan-2-yl)-L-cysteine + H2O => 2-methyl-3-sulfanylbutan-1-ol + pyruvate + ammonium  (cytosol)
   Genes: gp_EGW__ONE____FOUR____ONE____SIX____FIVE______FOUR____SIX______ONE__ or gp_EGW__ZERO____EIGHT____SEVEN____FIVE____ZERO______FOUR____SIX______ONE__ or gp_EGW__ZERO____FIVE____THREE____ZERO____FOUR______FOUR____SIX______ONE__

736. RXN-19554 (MNXR187649)
   S-(5-hydroxypentan-3-yl)-L-cysteine + H2O => 3-sulfanylpentan-1-ol + pyruvate + ammonium  (cytosol)
   Genes: gp_EGW__ONE____FOUR____ONE____SIX____FIVE______FOUR____SIX______ONE__ or gp_EGW__ZERO____EIGHT____SEVEN____FIVE____ZERO______FOUR____SIX______ONE__ or gp_EGW__ZERO____FIVE____THREE____ZERO____FOUR______FOUR____SIX______ONE__

737. RXN-19556 (MNXR185331)
   S-(4-hydroxy-2-methylpentan-2-yl)-L-cysteine + H2O => 4-methyl-4-sulfanylpentan-2-ol + pyruvate + ammonium  (cytosol)
   Genes: gp_EGW__ONE____FOUR____ONE____SIX____FIVE______FOUR____SIX______ONE__ or gp_EGW__ZERO____EIGHT____SEVEN____FIVE____ZERO______FOUR____SIX______ONE__ or gp_EGW__ZERO____FIVE____THREE____ZERO____FOUR______FOUR____SIX______ONE__

738. S-(4-oxo-2-methylpentan-2-yl)-L-cysteine β-lyase (MNXR186984)
   S-(4-oxo-2-methylpentan-2-yl)-L-cysteine + H2O => 4-methyl-4-sulfanylpentan-2-one + pyruvate + ammonium  (cytosol)
   Genes: gp_EGW__ONE____FOUR____ONE____SIX____FIVE______FOUR____SIX______ONE__ or gp_EGW__ZERO____EIGHT____SEVEN____FIVE____ZERO______FOUR____SIX______ONE__ or gp_EGW__ZERO____FIVE____THREE____ZERO____FOUR______FOUR____SIX______ONE__

739. S-benzyl-L-cysteine β-lyase (MNXR133252)
   S-benzyl-L-cysteine + H2O => benzyl thiol + pyruvate + ammonium  (cytosol)
   Genes: gp_EGW__ONE____FOUR____ONE____SIX____FIVE______FOUR____SIX______ONE__ or gp_EGW__ZERO____EIGHT____SEVEN____FIVE____ZERO______FOUR____SIX______ONE__ or gp_EGW__ZERO____FIVE____THREE____ZERO____FOUR______FOUR____SIX______ONE__

740. S-ethyl-L-cysteine β-lyase (MNXR133251)
   S-ethyl-L-cysteine + H2O => ethanethiol + pyruvate + ammonium  (cytosol)
   Genes: gp_EGW__ONE____FOUR____ONE____SIX____FIVE______FOUR____SIX______ONE__ or gp_EGW__ZERO____EIGHT____SEVEN____FIVE____ZERO______FOUR____SIX______ONE__ or gp_EGW__ZERO____FIVE____THREE____ZERO____FOUR______FOUR____SIX______ONE__

741. S-fenclorimyl-L-cysteine β-lyase (MNXR186806)
   S-fenclorimyl-L-cysteine + H2O => 6-chloro-2-phenyl-4-sulfanylpyrimidine + pyruvate + ammonium  (cytosol)
   Genes: gp_EGW__ONE____FOUR____ONE____SIX____FIVE______FOUR____SIX______ONE__ or gp_EGW__ZERO____EIGHT____SEVEN____FIVE____ZERO______FOUR____SIX______ONE__ or gp_EGW__ZERO____FIVE____THREE____ZERO____FOUR______FOUR____SIX______ONE__

742. glutathione transferase (MNXR186258)
   2,2-dichloroacetate + H2O => glyoxylate + 2 chloride + 2 H+  (cytosol)
   Genes: gp_EGW__ZERO____TWO____FOUR____NINE____ZERO______FOUR____SIX______ONE__ or gp_EGW__ONE____TWO____ONE____FIVE____FIVE______FOUR____SIX______ONE__ or gp_EGW__ONE____TWO____SEVEN____EIGHT____TWO______FOUR____SIX______ONE__ or gp_EGW__ONE____THREE____SEVEN____FIVE____ONE______FOUR____SIX______ONE__ or gp_EGW__ZERO____ONE____NINE____FIVE____FIVE______FOUR____SIX______ONE__ or gp_EGW__ONE____TWO____THREE____SIX____NINE______FOUR____SIX______ONE__ or gp_EGW__ZERO____SEVEN____SIX____FOUR____FOUR______FOUR____SIX______ONE__ or gp_EGW__ZERO____SEVEN____SIX____FOUR____THREE______FOUR____SIX______ONE__ or gp_EGW__ONE____TWO____ONE____FIVE____FOUR______FOUR____SIX______ONE__ or gp_EGW__ONE____TWO____ONE____FIVE____SIX______FOUR____SIX______ONE__ or gp_EGW__ONE____TWO____SEVEN____EIGHT____FOUR______FOUR____SIX______ONE__ or gp_EGW__ZERO____SIX____SIX____ZERO____ONE______FOUR____SIX______ONE__ or gp_EGW__ZERO____EIGHT____THREE____EIGHT____SEVEN______FOUR____SIX______ONE__ or gp_EGW__ZERO____TWO____ZERO____NINE____FIVE______FOUR____SIX______ONE__ or gp_EGV__NINE____TWO____SEVEN____SIX____FIVE______FOUR____SIX______ONE__ or gp_EGV__NINE____ONE____NINE____FOUR____ZERO______FOUR____SIX______ONE__ or gp_EGV__NINE____TWO____SEVEN____SIX____FOUR______FOUR____SIX______ONE__ or gp_EGW__ONE____THREE____SEVEN____FOUR____NINE______FOUR____SIX______ONE__ or gp_EGW__ONE____TWO____SEVEN____EIGHT____THREE______FOUR____SIX______ONE__ or gp_EGW__ZERO____FOUR____FOUR____SIX____EIGHT______FOUR____SIX______ONE__ or gp_EGW__ZERO____NINE____FOUR____ZERO____ONE______FOUR____SIX______ONE__ or gp_EGW__ONE____FOUR____FIVE____SEVEN____TWO______FOUR____SIX______ONE__ or gp_EGW__ONE____FIVE____ONE____FOUR____SIX______FOUR____SIX______ONE__ or gp_EGV__NINE____TWO____NINE____TWO____FOUR______FOUR____SIX______ONE__ or gp_EGV__NINE____THREE____NINE____EIGHT____SEVEN______FOUR____SIX______ONE__ or gp_EGW__ZERO____FOUR____FOUR____SEVEN____ZERO______FOUR____SIX______ONE__ or gp_EGV__NINE____THREE____NINE____EIGHT____EIGHT______FOUR____SIX______ONE__ or gp_EGW__ZERO____FOUR____FOUR____SIX____NINE______FOUR____SIX______ONE__ or gp_EGW__ZERO____SEVEN____FIVE____ONE____NINE______FOUR____SIX______ONE__ or gp_EGW__ONE____TWO____THREE____SEVEN____ZERO______FOUR____SIX______ONE__ or gp_EGW__ZERO____FIVE____NINE____THREE____ZERO______FOUR____SIX______ONE__ or gp_EGW__ONE____TWO____ONE____FIVE____THREE______FOUR____SIX______ONE__ or gp_EGV__NINE____SIX____NINE____ZERO____FOUR______FOUR____SIX______ONE__

743. Cystic fibrosis transmembrane conductance regulator (MNXR115557)
   chloride [cytosol] + ATP [cytosol] + H2O [cytosol] <=> chloride [extracellular] + ADP [cytosol] + phosphate [cytosol] + H+ [cytosol]
   Genes: gp_EGW__ONE____ONE____FOUR____EIGHT____SIX______FOUR____SIX______ONE__

744. chloride peroxygenase (MNXR103687)
   chloride + hydrogen peroxide + H+ => hypochlorous acid + H2O  (cytosol)
   Genes: gp_EGV__NINE____SIX____SIX____ONE____FOUR______FOUR____SIX______ONE__

745. RXN-19641 (MNXR164395)
   tryptamine + secologanate => (3αS,21S)-strictosidinate + H2O  (cytosol)
   Genes: gp_EGW__ZERO____SIX____EIGHT____SEVEN____SEVEN______FOUR____SIX______ONE__

746. menaquinone-4 ω-hydroxylase (MNXR164409)
   menaquinone-4 + 3 a reduced [NADPH-hemoprotein reductase] + 3 oxygen => ω-carboxymenaquinone-4 + 3 an oxidized [NADPH-hemoprotein reductase] + 4 H2O + H+  (cytosol)
   Genes: gp_EGV__NINE____FOUR____FIVE____FIVE____EIGHT______FOUR____SIX______ONE__ or gp_EGV__NINE____FOUR____FIVE____FIVE____FIVE______FOUR____SIX______ONE__ or gp_EGV__NINE____FIVE____FOUR____NINE____TWO______FOUR____SIX______ONE__ or gp_EGV__NINE____FIVE____FOUR____NINE____FOUR______FOUR____SIX______ONE__ or gp_EGV__NINE____FOUR____FIVE____FIVE____SIX______FOUR____SIX______ONE__ or gp_EGV__NINE____FIVE____FOUR____NINE____THREE______FOUR____SIX______ONE__ or gp_EGV__NINE____FIVE____FOUR____NINE____SIX______FOUR____SIX______ONE__ or gp_EGV__NINE____SEVEN____FIVE____TWO____SIX______FOUR____SIX______ONE__ or gp_EGV__NINE____FOUR____FIVE____FIVE____SEVEN______FOUR____SIX______ONE__ or gp_EGV__NINE____FOUR____FIVE____FIVE____NINE______FOUR____SIX______ONE__ or gp_EGV__NINE____FIVE____FIVE____ZERO____ONE______FOUR____SIX______ONE__ or gp_EGV__NINE____FIVE____FOUR____NINE____ONE______FOUR____SIX______ONE__

747. phylloquinone ω-hydroxylase (MNXR164413)
   phylloquinone + 3 a reduced [NADPH-hemoprotein reductase] + 3 oxygen => ω-carboxyphylloquinone + 3 an oxidized [NADPH-hemoprotein reductase] + 4 H2O + H+  (cytosol)
   Genes: gp_EGV__NINE____FOUR____FIVE____FIVE____FIVE______FOUR____SIX______ONE__ or gp_EGV__NINE____FIVE____FOUR____NINE____TWO______FOUR____SIX______ONE__ or gp_EGV__NINE____FIVE____FOUR____NINE____FOUR______FOUR____SIX______ONE__ or gp_EGV__NINE____FOUR____FIVE____FIVE____SIX______FOUR____SIX______ONE__ or gp_EGV__NINE____FIVE____FOUR____NINE____THREE______FOUR____SIX______ONE__ or gp_EGV__NINE____FIVE____FOUR____NINE____SIX______FOUR____SIX______ONE__ or gp_EGV__NINE____SEVEN____FIVE____TWO____SIX______FOUR____SIX______ONE__ or gp_EGV__NINE____FOUR____FIVE____FIVE____SEVEN______FOUR____SIX______ONE__ or gp_EGV__NINE____FOUR____FIVE____FIVE____NINE______FOUR____SIX______ONE__ or gp_EGV__NINE____FIVE____FIVE____ZERO____ONE______FOUR____SIX______ONE__ or gp_EGV__NINE____FIVE____FOUR____NINE____ONE______FOUR____SIX______ONE__ or gp_EGV__NINE____FOUR____FIVE____FIVE____EIGHT______FOUR____SIX______ONE__